Alanine, aspartate and glutamate metabolism in Bordetella bronchiseptica 253
Subsystem of Path2Models BMID000000142788, a genome-scale metabolic model of Bordetella bronchiseptica 253. It holds 30 reactions and 36 genes.
The model assigns no subsystems; reactions are grouped by the KEGG pathway of their KEGG reaction, so a group may be only a fragment of its pathway. Arrows are two-way because the pipeline did not curate directions.

1. 5-phosphoribosylamine:diphosphate phospho-alpha-D-ribosyltransferase (glutamate-amidating), EC 2.4.2.14
   H2O + L-glutamine zwitterion + 5-phosphoribosyl diphosphate <=> diphosphate(3-) + 5-phosphonato-D-ribosylaminium(1-) + L-glutamate  (intracellular)
   Genes: BN112_0416

2. hydrogen-carbonate:L-glutamine amido-ligase (ADP-forming, carbamate-phosphorylating), EC 6.3.5.5
   H2O + 2 ATP + L-glutamine zwitterion + bicarbonate <=> 2 H(+) + carbamoyl phosphate(2-) + 2 ADP + L-glutamate + phosphate  (intracellular)
   Genes: BN112_2012 or BN112_2013

3. carbamoyl-phosphate:L-aspartate carbamoyltransferase, EC 2.1.3.2
   H(+) + N-carbamoyl-L-aspartate(2-) + phosphate <=> carbamoyl phosphate(2-) + L-aspartate(1-)  (intracellular)
   Genes: BN112_1457 or BN112_4019

4. IMP:L-aspartate ligase (GDP-forming), EC 6.3.4.4
   H(+) + IMP(2-) + L-aspartate(1-) + GTP <=> 2 H(+) + GDP(2-) + N(6)-(1,2-dicarboxylatoethyl)-AMP(4-) + phosphate  (intracellular)
   Genes: BN112_0967

5. N6-(1,2-dicarboxyethyl)AMP AMP-lyase (fumarate-forming), EC 4.3.2.2
   AMP + fumarate(2-) <=> N(6)-(1,2-dicarboxylatoethyl)-AMP(4-)  (intracellular)
   Genes: BN112_1562

6. L-aspartate:L-glutamine amido-ligase (AMP-forming), EC 6.3.5.4
   H2O + ATP + L-glutamine zwitterion + L-aspartate(1-) <=> H(+) + diphosphate(3-) + AMP + L-asparagine zwitterion + L-glutamate  (intracellular)
   Genes: BN112_2562 or BN112_3269 or BN112_3275 or BN112_3288 or BN112_3406 or BN112_3589 or BN112_3590

7. L-Asparagine amidohydrolase, EC 3.5.1.1, 3.5.1.38, 3.5.5.4
   NH4(+) + L-aspartate(1-) <=> L-asparagine zwitterion + H2O  (intracellular)
   Genes: BN112_3406 or BN112_2562 or BN112_3269 or BN112_3275 or BN112_3288

8. L-aspartate:ammonia ligase (AMP-forming), EC 6.3.1.1, 6.3.5.4
   H(+) + diphosphate(3-) + AMP + L-asparagine zwitterion <=> NH4(+) + ATP + L-aspartate(1-)  (intracellular)
   Genes: BN112_2562 or BN112_3269 or BN112_3275 or BN112_3288 or BN112_3406

9. aspartate racemase, EC 5.1.1.13
   D-aspartate(1-) <=> L-aspartate(1-)  (intracellular)
   Genes: BN112_0706 or BN112_3872

10. L-Aspartate:2-oxoglutarate aminotransferase, EC 2.6.1.1
   oxaloacetate + L-glutamate <=> 2-oxoglutarate + L-aspartate(1-)  (intracellular)
   Genes: BN112_1109 or BN112_2402 or BN112_3700 or BN112_4794

11. L-Glutamate:NADP+ oxidoreductase (transaminating), EC 1.4.1.13
   H(+) + 2-oxoglutarate + L-glutamine zwitterion + NADPH <=> NADP(+) + 2 L-glutamate  (intracellular)
   Genes: BN112_3589 or BN112_3590 or BN112_0462 or BN112_1109 or BN112_2402 or BN112_3700 or BN112_3887 or BN112_4794 or BN112_2562 or BN112_3269 or BN112_3275 or BN112_3288

12. L-glutamate:NAD+ oxidoreductase (transaminating), EC 1.4.1.14
   H(+) + NADH(2-) + 2-oxoglutarate + L-glutamine zwitterion <=> NAD(+) + 2 L-glutamate  (intracellular)
   Genes: BN112_3589 or BN112_3590 or BN112_0462 or BN112_1109 or BN112_2402 or BN112_3700 or BN112_3887 or BN112_4794 or BN112_2562 or BN112_3269 or BN112_3275 or BN112_3288

13. L-glutamate:NAD+ oxidoreductase (deaminating), EC 1.4.1.2, 1.4.1.3, 1.4.1.4
   H2O + NAD(+) + L-glutamate <=> H(+) + NADH(2-) + NH4(+) + 2-oxoglutarate  (intracellular)
   Genes: BN112_0462 or BN112_3887 or BN112_1109 or BN112_2402 or BN112_3589 or BN112_3590 or BN112_3700 or BN112_4794

14. L-Glutamate:NADP+ oxidoreductase (deaminating), EC 1.4.1.13, 1.4.1.2, 1.4.1.3, 1.4.1.4
   H2O + NADP(+) + L-glutamate <=> H(+) + NH4(+) + 2-oxoglutarate + NADPH  (intracellular)
   Genes: BN112_0462 or BN112_3887 or BN112_1109 or BN112_2402 or BN112_3589 or BN112_3590 or BN112_3700 or BN112_4794

15. 4-aminobutanoate:2-oxoglutarate aminotransferase, EC 2.6.1.19
   4-oxobutanoate + L-glutamate <=> 4-aminobutanoate + 2-oxoglutarate  (intracellular)
   Genes: BN112_1635 or BN112_1642

16. L-glutamate 1-carboxy-lyase (4-aminobutanoate-forming), EC 4.1.1.15, 4.1.1.19
   H(+) + L-glutamate <=> CO(2) + 4-aminobutanoate  (intracellular)
   Genes: BN112_0474

17. 4-aminobutyrate transaminase (pyruvate dependent), EC 2.6.1.-, 2.6.1.96
   4-oxobutanoate + L-alanine zwitterion <=> 4-aminobutanoate + pyruvate  (intracellular)
   Genes: BN112_1642 or BN112_1635

18. L-Alanine:glyoxylate aminotransferase, EC 2.6.1.44
   pyruvate + glycine <=> L-alanine zwitterion + glyoxylate  (intracellular)
   Genes: BN112_3752

19. L-Alanine:2-oxoglutarate aminotransferase, EC 2.6.1.2
   pyruvate + L-glutamate <=> 2-oxoglutarate + L-alanine zwitterion  (intracellular)
   Genes: BN112_3752 or BN112_1109 or BN112_2402 or BN112_3700 or BN112_4794

20. L-Alanine:NAD+ oxidoreductase (deaminating), EC 1.4.1.1
   H2O + L-alanine zwitterion + NAD(+) <=> H(+) + NADH(2-) + NH4(+) + pyruvate  (intracellular)
   Genes: BN112_3752

21. Succinate-semialdehyde:NAD+ oxidoreductase, EC 1.2.1.16, 1.2.1.24
   2 H(+) + NADH(2-) + succinate(2-) <=> 4-oxobutanoate + H2O + NAD(+)  (intracellular)
   Genes: BN112_0175 or BN112_1709 or BN112_3095 or BN112_3372

22. (S)-1-pyrroline-5-carboxylate:NAD+ oxidoreductase, EC 1.5.1.-, 1.5.1.12
   2 H2O + (S)-1-pyrroline-5-carboxylate + NAD(+) <=> H(+) + NADH(2-) + L-glutamate  (intracellular)
   Genes: BN112_1492

23. L-Glutamate:ammonia ligase (ADP-forming), EC 6.3.1.2
   H(+) + L-glutamine zwitterion + ADP + phosphate <=> NH4(+) + ATP + L-glutamate  (intracellular)
   Genes: BN112_0756

24. (S)-1-pyrroline-5-carboxylate:NADP+ oxidoreductase, EC 1.5.1.12
   2 H2O + (S)-1-pyrroline-5-carboxylate + NADP(+) <=> H(+) + NADPH + L-glutamate  (intracellular)
   Genes: BN112_1492

25. L-glutamine:D-fructose-6-phosphate isomerase (deaminating), EC 2.6.1.16
   L-glutamine zwitterion + beta-D-fructofuranose 6-phosphate(2-) <=> 2-ammonio-2-deoxy-D-glucopyranose 6-phosphate(1-) + L-glutamate  (intracellular)
   Genes: BN112_3620

26. L-Glutamine amidohydrolase, EC 1.4.1.13, 1.4.7.1, 3.5.1.2, 3.5.1.38, 4.3.3.6, 6.3.5.4, 6.3.5.5
   H2O + L-glutamine zwitterion <=> NH4(+) + L-glutamate  (intracellular)
   Genes: BN112_0756

27. Succinate-semialdehyde:NADP+ oxidoreductase, EC 1.2.1.16, 1.2.1.79
   2 H(+) + succinate(2-) + NADPH <=> 4-oxobutanoate + H2O + NADP(+)  (intracellular)
   Genes: BN112_0175 or BN112_1709 or BN112_3095 or BN112_3372

28. L-alanine:oxaloacetate aminotransferase, EC 2.6.1.12
   pyruvate + L-aspartate(1-) <=> L-alanine zwitterion + oxaloacetate  (intracellular)
   Genes: BN112_3752

29. L-Citrulline:L-aspartate ligase (AMP-forming), EC 6.3.4.5
   H(+) + diphosphate(3-) + AMP + (N(omega)-L-arginino)succinate(1-) <=> L-citrulline zwitterion + ATP + L-aspartate(1-)  (intracellular)
   Genes: BN112_1529

30. 2-(Nomega-L-arginino)succinate arginine-lyase (fumarate-forming), EC 4.3.2.1
   L-argininium(1+) + fumarate(2-) <=> (N(omega)-L-arginino)succinate(1-)  (intracellular)
   Genes: BN112_0324 or BN112_4546

Genes: BN112_0416, BN112_1562, BN112_0967, BN112_2012, BN112_2013, BN112_1457, BN112_4019, BN112_2562, BN112_3269, BN112_3275, BN112_3288, BN112_3406, BN112_3589, BN112_3590, BN112_0706, BN112_3872, BN112_1109, BN112_2402, BN112_3700, BN112_4794, BN112_1529, BN112_0324, BN112_4546, BN112_3752, BN112_0175, BN112_1709, BN112_3095, BN112_3372, BN112_0462, BN112_3887, BN112_1635, BN112_1642, BN112_0474, BN112_0756, BN112_1492, BN112_3620